EMBL GEMs Actinomyces massiliensis 4401292: Citric Acid Cycle
Organism: Actinomyces massiliensis 4401292
10 reactions and 12 genes.
The model file names no subsystems; reactions are grouped by the subsystem or pathway that their identifiers have in BiGG, VMH, KEGG or MetaCyc, so a group may be only a fragment of its pathway.

- CoA + S Succinyldihydrolipoamide → Succinyl-CoA + Dihydrolipoamide in the cytosol. Oxoglutarate dehydrogenase (dihydrolipoamide S-succinyltransferase) (EC 2.3.1.61), encoded by WP_029574217.1.
- ATP + CoA + Succinate ⇌ ADP + Phosphate + Succinyl-CoA in the cytosol. Succinyl-CoA synthetase (ADP-forming) (EC 6.2.1.5), encoded by WP_017195824.1 and WP_017195825.1.
- Fumarate + H2O ⇌ L-Malate in the cytosol. Fumarase (EC 4.2.1.2), encoded by WP_017195886.1.
- L-Malate + NAD+ ⇌ H+ + NADH + Oxaloacetate in the cytosol. Malate dehydrogenase (EC 1.1.1.37), encoded by WP_008730666.1 or WP_008732715.1 or WP_017195871.1.
- Acetyl-CoA + H2O + Oxaloacetate → Citrate + CoA + H+ in the cytosol. Citrate synthase (EC 2.3.3.3), encoded by WP_008731737.1.
- Citrate ⇌ Isocitrate in the cytosol. Aconitase (EC 4.2.1.3), encoded by WP_017195348.1.
- Cis-Aconitate + H2O ⇌ Isocitrate in the cytosol. Aconitase (half-reaction B, Isocitrate hydro-lyase) (EC 4.2.1.3), encoded by WP_017195348.1.
- Isocitrate + NADP+ ⇌ 2-Oxoglutarate + CO2 + NADPH in the cytosol. Isocitrate dehydrogenase (NADP) (EC 1.1.1.42), encoded by WP_017195773.1.
- 2-Oxoglutarate + H+ → CO2 + Succinic semialdehyde in the cytosol. 2 oxoglutarate decarboxylase (EC 4.1.1.71), encoded by WP_017195653.1 or WP_017195786.1.
- Citrate ⇌ Cis-Aconitate + H2O in the cytosol. Aconitase (half-reaction A, Citrate hydro-lyase) (EC 4.2.1.3), encoded by WP_017195348.1.

Genes: WP_017195348.1, WP_029574217.1, WP_008731737.1, WP_017195886.1, WP_017195773.1, WP_008730666.1, WP_008732715.1, WP_017195871.1, WP_017195653.1, WP_017195786.1, WP_017195824.1, WP_017195825.1